Pathway: Glycine, serine and threonine metabolism - Vibrio cholerae O1 El Tor N16961
KEGG pathway vch00260
Organism: Vibrio cholerae O1 El Tor N16961 (Prokaryotes > Bacteria > other Gammaproteobacteria > Vibrio)
Derived from the reference map by orthology, which does not show that the pathway is active here.
Class: Metabolism > Amino acid metabolism

Serine is derived from 3-phospho-D-glycerate, an intermediate of glycolysis, and glycine is derived from serine. Threonine is an essential amino acid, which animals cannot synthesize. In bacteria and plants, threonine is derived from aspartate.

Threonine biosynthesis, aspartate => homoserine => threonine (module M00018, complete in this genome):
1) L-Aspartate => 4-Phospho-L-aspartate. ATP + L-Aspartate <=> ADP + 4-Phospho-L-aspartate (R00480, EC 2.7.2.4). Catalysed by aspartate kinase: VC_0391, VC_0547, VC_A0822; bifunctional aspartokinase / homoserine dehydrogenase 1: VC_2364; bifunctional aspartokinase / homoserine dehydrogenase 2: VC_2684.
2) 4-Phospho-L-aspartate => L-Aspartate 4-semialdehyde. L-Aspartate 4-semialdehyde + Orthophosphate + NADP+ <=> 4-Phospho-L-aspartate + NADPH + H+ (R02291, EC 1.2.1.11). Catalysed by aspartate-semialdehyde dehydrogenase: VC_2036, VC_2107.
3) L-Aspartate 4-semialdehyde <=> L-Homoserine. L-Homoserine + NAD+ <=> L-Aspartate 4-semialdehyde + NADH + H+ (R01773, EC 1.1.1.3). Catalysed by bifunctional aspartokinase / homoserine dehydrogenase 1: VC_2364; bifunctional aspartokinase / homoserine dehydrogenase 2: VC_2684. Alternatively: L-Homoserine + NADP+ <=> L-Aspartate 4-semialdehyde + NADPH + H+ (R01775, EC 1.1.1.3). Catalysed by bifunctional aspartokinase / homoserine dehydrogenase 1: VC_2364; bifunctional aspartokinase / homoserine dehydrogenase 2: VC_2684.
4) L-Homoserine => O-Phospho-L-homoserine. ATP + L-Homoserine <=> ADP + O-Phospho-L-homoserine (R01771, EC 2.7.1.39). Catalysed by homoserine kinase: VC_2363.
5) O-Phospho-L-homoserine => L-Threonine. O-Phospho-L-homoserine + H2O <=> L-Threonine + Orthophosphate (R01466, EC 4.2.3.1). Catalysed by threonine synthase: VC_2362.

Ectoine biosynthesis, aspartate => ectoine (module M00033, complete in this genome):
1) L-Aspartate => 4-Phospho-L-aspartate. Reaction R00480 (VC_0391, VC_0547, VC_A0822, VC_2364, VC_2684), as in step 1 of module M00018.
2) 4-Phospho-L-aspartate => L-Aspartate 4-semialdehyde. Reaction R02291 (VC_2036, VC_2107), as in step 2 of module M00018.
3) L-Aspartate 4-semialdehyde => L-2,4-Diaminobutanoate. L-Glutamate + L-Aspartate 4-semialdehyde <=> 2-Oxoglutarate + L-2,4-Diaminobutanoate (R06977, EC 2.6.1.76). Catalysed by diaminobutyrate-2-oxoglutarate transaminase: VC_A0824.
4) L-2,4-Diaminobutanoate => N(gamma)-Acetyldiaminobutyrate. L-2,4-Diaminobutanoate + Acetyl-CoA <=> N(gamma)-Acetyldiaminobutyrate + CoA (R06978, EC 2.3.1.178). Catalysed by L-2,4-diaminobutyric acid acetyltransferase: VC_A0825.
5) N(gamma)-Acetyldiaminobutyrate => Ectoine. N(gamma)-Acetyldiaminobutyrate <=> H2O + Ectoine (R06979, EC 4.2.1.108). Catalysed by L-ectoine synthase: VC_A0823.

Serine biosynthesis, glycerate-3P => serine (module M00020, complete in this genome):
1) 3-Phospho-D-glycerate <=> 3-Phosphonooxypyruvate. 3-Phospho-D-glycerate + NAD+ <=> 3-Phosphonooxypyruvate + NADH + H+ (R01513, EC 1.1.1.95). Catalysed by D-3-phosphoglycerate dehydrogenase / 2-oxoglutarate reductase: VC_2481, VC_A0630.
2) 3-Phosphonooxypyruvate <=> O-Phospho-L-serine. O-Phospho-L-serine + 2-Oxoglutarate <=> 3-Phosphonooxypyruvate + L-Glutamate (R04173, EC 2.6.1.52). Catalysed by phosphoserine aminotransferase: VC_1159.
3) O-Phospho-L-serine => L-Serine. O-Phospho-L-serine + H2O <=> L-Serine + Orthophosphate (R00582, EC 3.1.3.3). Catalysed by phosphoserine phosphatase: VC_2345.

Further reactions:
  Glycine <=> L-Serine. 5,10-Methylenetetrahydrofolate + Glycine + H2O <=> Tetrahydrofolate + L-Serine (R00945, EC 2.1.2.1). Catalysed by glycine hydroxymethyltransferase: VC_0941, VC_A0278.
  L-Serine => Pyruvate. L-Serine <=> Pyruvate + Ammonia (R00220, EC 4.3.1.17, 4.3.1.19). Catalysed by L-serine dehydratase: VC_1300, VC_A0666; threonine dehydratase: VC_0027.
  Dihydrolipoylprotein => Lipoylprotein. Dihydrolipoylprotein + NAD+ <=> Lipoylprotein + NADH + H+ (R03815, EC 1.8.1.4). Catalysed by dihydrolipoyl dehydrogenase: VC_2412, VC_2638.
  L-Threonine <=> Glycine. L-Threonine <=> Glycine + Acetaldehyde (R00751, EC 4.1.2.48). Catalysed by threonine aldolase: VC_A0765.
  Glycine <=> L-2-Amino-3-oxobutanoic acid. Acetyl-CoA + Glycine <=> CoA + L-2-Amino-3-oxobutanoic acid (R00371, EC 2.3.1.29). Catalysed by glycine C-acetyltransferase: VC_A0886.
  Glycine <=> Glyoxylate. Glycine + 2-Oxoglutarate <=> Glyoxylate + L-Glutamate (R00372, EC 2.6.1.44). Catalysed by alanine-glyoxylate transaminase / serine-glyoxylate transaminase / serine-pyruvate transaminase: VC_0392.
  Glycine <=> L-Allothreonine. L-Allothreonine <=> Glycine + Acetaldehyde (R06171, EC 4.1.2.48). Catalysed by threonine aldolase: VC_A0765.
  L-Threonine => 2-Oxobutanoate. L-Threonine <=> 2-Oxobutanoate + Ammonia (R00996, EC 4.3.1.19). Catalysed by threonine dehydratase: VC_0027.
  L-Threonine => L-2-Amino-3-oxobutanoic acid. L-Threonine + NAD+ <=> L-2-Amino-3-oxobutanoic acid + NADH + H+ (R01465, EC 1.1.1.103). Catalysed by threonine 3-dehydrogenase: VC_A0885.
  L-Serine <=> Hydroxypyruvate. L-Serine + Pyruvate <=> Hydroxypyruvate + L-Alanine (R00585, EC 2.6.1.51). Catalysed by alanine-glyoxylate transaminase / serine-glyoxylate transaminase / serine-pyruvate transaminase: VC_0392.
  L-Serine <=> Glycine. L-Serine + Glyoxylate <=> Hydroxypyruvate + Glycine (R00588, EC 2.6.1.45). Catalysed by alanine-glyoxylate transaminase / serine-glyoxylate transaminase / serine-pyruvate transaminase: VC_0392.
  L-Serine <=> D-Serine (R00589, EC 5.1.1.10). Catalysed by amino-acid racemase: VC_1312.
  D-Serine <=> Pyruvate. D-Serine <=> Pyruvate + Ammonia (R00221, EC 4.3.1.18). Catalysed by D-serine dehydratase: VC_A0875.
  L-Serine => Phosphatidylserine. CDP-diacylglycerol + L-Serine <=> CMP + Phosphatidylserine (R01800, EC 2.7.8.8). Catalysed by CDP-diacylglycerol---serine O-phosphatidyltransferase: VC_0315.
  L-Serine => L-Tryptophan. L-Serine + Indoleglycerol phosphate <=> L-Tryptophan + D-Glyceraldehyde 3-phosphate + H2O (R02722, EC 4.2.1.20). Catalysed by tryptophan synthase alpha chain: VC_1169; tryptophan synthase beta chain: VC_1170.
  D-Glycerate <=> Hydroxypyruvate. D-Glycerate + NAD+ <=> Hydroxypyruvate + NADH + H+ (R01388, EC 1.1.1.29). Catalysed by glycerate dehydrogenase: VC_2504.
  D-Glycerate => 2-Phospho-D-glycerate. D-Glycerate + ATP <=> 2-Phospho-D-glycerate + ADP (R08572, EC 2.7.1.165). Catalysed by glycerate 2-kinase: VC_A0903.
  2-Phospho-D-glycerate <=> 3-Phospho-D-glycerate (R01518, EC 5.4.2.12). Catalysed by 2,3-bisphosphoglycerate-independent phosphoglycerate mutase: VC_0336.

Other genes on the map:
  VC_A0277: glycine cleavage system H protein [K02437]

Compounds on the reference map, across all species:
CO2; Ammonia; Pyruvate; Glycine; Glyoxylate; L-Aspartate; L-Serine; L-Tryptophan; L-Cysteine; Tetrahydrofolate; 2-Oxobutanoate; Choline; 5,10-Methylenetetrahydrofolate; Hydroxypyruvate; L-Threonine; 3-Phospho-D-glycerate; Sarcosine; D-Glycerate; L-Homoserine; Creatine; 5-Aminolevulinate; L-Aspartate 4-semialdehyde; Methylglyoxal; Betaine aldehyde; Guanidinoacetate; 2-Phospho-D-glycerate; Betaine; D-Serine; 1,3-Diaminopropane; O-Phospho-L-serine; N,N-Dimethylglycine; O-Phospho-L-homoserine; [Protein]-S8-aminomethyldihydrolipoyllysine; Aminoacetone; Lipoylprotein; L-Cystathionine; Phosphatidylserine; Dihydrolipoylprotein; 4-Phospho-L-aspartate; (R)-1-Aminopropan-2-ol; 3-Phosphonooxypyruvate; L-2,4-Diaminobutanoate; L-2-Amino-3-oxobutanoic acid; L-Allothreonine; Ectoine; N(gamma)-Acetyldiaminobutyrate; 5-Hydroxyectoine; N(alpha)-Acetyl-L-2,4-diaminobutyrate

Modules complete in this genome:
  Serine biosynthesis, glycerate-3P => serine (M00020)
  Ectoine biosynthesis, aspartate => ectoine (M00033)
  Threonine biosynthesis, aspartate => homoserine => threonine (M00018)

Related pathways:
  Glycolysis / Gluconeogenesis; Citrate cycle (TCA cycle); Purine metabolism; Alanine, aspartate and glutamate metabolism; Cysteine and methionine metabolism; Valine, leucine and isoleucine biosynthesis; Lysine biosynthesis; Arginine and proline metabolism; Cyanoamino acid metabolism; D-Amino acid metabolism; Glycerophospholipid metabolism; Sphingolipid metabolism; Pyruvate metabolism; Glyoxylate and dicarboxylate metabolism; Propanoate metabolism; Methane metabolism; Porphyrin metabolism; Sulfur metabolism
